Cardiolipin Biosynthesis CL(i-12:0/13:0/a-15:0/19:0) (SMP0228086)

Organism: Homo sapiens
Category: Metabolite Pathway / Metabolic

Reactions among these elements
1. Dihydroxyacetone phosphate + NADH => Glycerol 3-phosphate + NAD; enzyme: Glycerol-3-phosphate dehydrogenase [NAD(+)], cytoplasmic (GPD1)
2. Isododecanoyl-CoA + Glycerol 3-phosphate => Coenzyme A + LysoPA(i-12:0/0:0); enzyme: Glycerol-3-phosphate acyltransferase (GPAM)

Proteins
Glycerol-3-phosphate dehydrogenase [NAD(+)], cytoplasmic (GPD1, P21695); 1-Acyl-sn-glycerol-3-phosphate acyltransferase epsilon (AGPAT5, Q9NUQ2); Phosphatidate cytidylyltransferase 2 (CDS2, O95674); CDP-diacylglycerol--glycerol-3-phosphate 3-phosphatidyltransferase, mitochondrial (PGS1, Q32NB8); Phosphatidylglycerophosphatase and protein-tyrosine phosphatase 1 (PTPMT1, Q8WUK0); Cardiolipin synthase (CRLS1, Q9UJA2); Glycerol-3-phosphate acyltransferase

Genes in the diagram
GPAM

Metabolites
Coenzyme A; Cytidine monophosphate; Cytidine triphosphate; Dihydroxyacetone phosphate; Glycerol 3-phosphate; Hydrogen Ion; Isododecanoyl-CoA; LysoPA(i-12:0/0:0); NAD; NADH; PG(16:0/16:0); Phosphate; Pyrophosphate; Tridecanoyl-CoA; Water

Summary
Cardiolipin (CL) is an important component of the inner mitochondrial membrane where it constitutes about 20% of the total lipid composition. It is essential for the optimal function of numerous enzymes that are involved in mitochondrial energy metabolism (Wikipedia). Cardiolipin biosynthesis occurs mainly in the mitochondria, but there also exists an alternative synthesis route for CDP-diacylglycerol that takes place in the endoplasmic reticulum. This second route may supplement this pathway. All membrane-localized enzymes are coloured dark green in the image. First, dihydroxyacetone phosphate (or glycerone phosphate) from glycolysis is used by the cytosolic enzyme glycerol-3-phosphate dehydrogenase [NAD(+)] to synthesize sn-glycerol 3-phosphate. Second, the mitochondrial outer membrane enzyme glycerol-3-phosphate acyltransferase esterifies an acyl-group to the sn-1 position of sn-glycerol 3-phosphate to form 1-acyl-sn-glycerol 3-phosphate (lysophosphatidic acid or LPA). Third, the enzyme 1-acyl-sn-glycerol-3-phosphate acyltransferase converts LPA into phosphatidic acid (PA or 1,2-diacyl-sn-glycerol 3-phosphate) by esterifying an acyl-group to the sn-2 position of the glycerol backbone. PA is then transferred to the inner mitochondrial membrane to continue cardiolipin synthesis. Fourth, magnesium-dependent phosphatidate cytidylyltransferase catalyzes the conversion of PA into CDP-diacylglycerol. Fifth, CDP-diacylglycerol--glycerol-3-phosphate 3-phosphatidyltransferase synthesizes phosphatidylglycerophosphate (PGP). Sixth, phosphatidylglycerophosphatase and protein-tyrosine phosphatase dephosphorylates PGP to form phosphatidylglycerol (PG). Last, cardiolipin synthase catalyzes the synthesis of cardiolipin by transferring a phosphatidyl group from a second CDP-diacylglycerol to PG. It requires a divalent metal cation cofactor.

References
PMID 16678169, PMID 21173190, PMID 22409430, PMID 16460752, PMID 24549054, PMID 7772607, PMID 14702039, PMID 17974005